One subsystem of iCTH665 (maranasgroup/iCTH669), a genome-scale metabolic model of an organism or community that the file does not name: 4 reactions and 5 genes.
The model file names no subsystems; reactions are grouped by the subsystem or pathway that their identifiers have in BiGG, VMH, KEGG or MetaCyc, so a group may be only a fragment of its pathway.

reaction | equation | compartment | EC | gene rule | PMID
2-C-methyl-D-erythritol 2,4-cyclodiphosphate synthase | 2 phospho 4 cytidine5 diphospho 2 C methyl D erythritol c -> 2 C methyl D erythritol2 4 cyclodiphosphate c + CMP_c | cytosol | 4.6.1.12 | GenBank_2C__methyl__D__erythritol_2,4__cyclodiphosphate_synthase_Clo1313_0497 or GenBank_Pectate_lyase/Amb_allergen_Clo1313_0501 | -
1-deoxy-D-xylulose-5-phosphate reductoisomerase | 1 deoxy D xylulose5 phosphate c + H plus c + NADPH_c -> 2 C methyl D erythritol4 phosphate c + NADP_c | cytosol | 1.1.1.267 | GenBank_1__deoxy__D__xylulose_5__phosphate_reductoisomerase_Clo1313_1216 | -
2-C-methyl-D-erythritol 4-phosphate cytidylyltransferase | 2 C methyl D erythritol4 phosphate c + CTP_c + H plus c -> 4 cytidine5 diphospho 2 C methyl D erythritol c + PPi_c | cytosol | 2.7.7.60 | GenBank_2__C__methyl__D__erythritol_4__phosphate_cytidylyltransferase_Clo1313_0492 | -
Dimethylallyl-diphosphate synthase | 1 Hydroxy 2 methyl 2 butenyl 4 diphosphate c + NADPH_c + H plus c -> DMAPP_c + H2O_c + NADP_c | cytosol | 1.17.1.2 | GenBank_hydroxymethylbutenyl_pyrophosphate_reductase_Clo1313_1510 | -

Genes: GenBank_2__C__methyl__D__erythritol_4__phosphate_cytidylyltransferase_Clo1313_0492, GenBank_2C__methyl__D__erythritol_2,4__cyclodiphosphate_synthase_Clo1313_0497, GenBank_Pectate_lyase/Amb_allergen_Clo1313_0501, GenBank_1__deoxy__D__xylulose_5__phosphate_reductoisomerase_Clo1313_1216, GenBank_hydroxymethylbutenyl_pyrophosphate_reductase_Clo1313_1510

Subsystem: Biosynthesis of steroids